Microbial metabolism in diverse environments - Isoalcanivorax pacificus (part 2 of 2)
KEGG pathway apac01120
Organism: Isoalcanivorax pacificus (Prokaryotes > Bacteria > other Gammaproteobacteria > Isoalcanivorax)
Genes are placed on KEGG's reference pathway by orthology. The organism may not use every step.

Further reactions
* Glycolate <=> Glyoxylate. Glycolate + NAD+ <=> Glyoxylate + NADH + H+ (R00717, EC 1.1.1.29). Catalysed by glycerate dehydrogenase: S7S_16905.
* (S)-Malate <=> Glyoxylate. (S)-Malate + CoA <=> Acetyl-CoA + H2O + Glyoxylate (R00472, EC 2.3.3.9). Catalysed by malate synthase: S7S_08850.
* Pyruvate <=> Phosphoenolpyruvate. ATP + Pyruvate <=> ADP + Phosphoenolpyruvate (R00200, EC 2.7.1.40). Catalysed by pyruvate kinase: S7S_17145.
* Pyruvate <=> Acetyl-CoA. Pyruvate + CoA + NAD+ <=> Acetyl-CoA + CO2 + NADH + H+ (R00209, EC 1.2.1.104). Catalysed by pyruvate dehydrogenase E1 component: aceE (S7S_04980); dihydrolipoyl dehydrogenase: S7S_08010; pyruvate dehydrogenase E2 component (dihydrolipoyllysine-residue acetyltransferase): S7S_04985.
* Succinate semialdehyde <=> Succinate. Succinate semialdehyde + NAD+ + H2O <=> Succinate + NADH + H+ (R00713, EC 1.2.1.16). Catalysed by succinate-semialdehyde dehydrogenase / glutarate-semialdehyde dehydrogenase: S7S_03620.
* Succinate semialdehyde <=> Succinate. Succinate semialdehyde + NADP+ + H2O <=> Succinate + NADPH + H+ (R00714, EC 1.2.1.16, 1.2.1.79). Catalysed by succinate-semialdehyde dehydrogenase / glutarate-semialdehyde dehydrogenase: S7S_03620.
* 2-Hydroxymuconate semialdehyde <=> 3-Carboxy-2-hydroxymuconate semialdehyde. 2-Hydroxymuconate semialdehyde + CO2 <=> 3-Carboxy-2-hydroxymuconate semialdehyde (R02763, EC 4.1.1.-). Catalysed by HCOMODA/2-hydroxy-3-carboxy-muconic semialdehyde decarboxylase: S7S_14060.
* Adipyl-CoA <=> 5-Carboxy-2-pentenoyl-CoA. Adipyl-CoA + FAD <=> 5-Carboxy-2-pentenoyl-CoA + FADH2 (R06943, EC 1.3.99.-). Catalysed by acyl-CoA dehydrogenase: S7S_06685.
* L-Glutamate <=> L-Glutamine. 2 L-Glutamate + NADP+ <=> L-Glutamine + 2-Oxoglutarate + NADPH + H+ (R00114, EC 1.4.1.13). Catalysed by glutamate synthase (NADPH) large chain: gltB; glutamate synthase (NADPH) small chain: gltD.
* 2-Oxoglutarate <=> Succinyl-CoA. 2-Oxoglutarate + CoA + NAD+ <=> Succinyl-CoA + CO2 + NADH + H+ (R08549, EC 1.2.1.105). Catalysed by 2-oxoglutarate dehydrogenase E1 component: sucA (S7S_08000); dihydrolipoyl dehydrogenase: S7S_08010; 2-oxoglutarate dehydrogenase E2 component (dihydrolipoamide succinyltransferase): S7S_08005.
* 4-Aminobutanoate <=> Succinate semialdehyde. 4-Aminobutanoate + 2-Oxoglutarate <=> Succinate semialdehyde + L-Glutamate (R01648, EC 2.6.1.19). Catalysed by 4-aminobutyrate aminotransferase: S7S_03610.
* L-Glutamate <=> L-Glutamyl-tRNA(Glu). tRNA(Glu) + L-Glutamate + ATP <=> L-Glutamyl-tRNA(Glu) + Diphosphate + AMP (R05578, EC 6.1.1.17). Catalysed by glutamyl-tRNA synthetase: gltX (S7S_07945).
* L-Glutamyl-tRNA(Glu) <=> (S)-4-Amino-5-oxopentanoate. L-Glutamyl-tRNA(Glu) + NADPH + H+ <=> (S)-4-Amino-5-oxopentanoate + tRNA(Glu) + NADP+ (R04109, EC 1.2.1.70). Catalysed by glutamyl-tRNA reductase: S7S_13150.
* (S)-4-Amino-5-oxopentanoate <=> 5-Aminolevulinate. 5-Aminolevulinate <=> (S)-4-Amino-5-oxopentanoate (R02272, EC 5.4.3.8). Catalysed by glutamate-1-semialdehyde 2,1-aminomutase: S7S_02615.
* 5-Aminolevulinate <=> Porphobilinogen. 2 5-Aminolevulinate <=> Porphobilinogen + 2 H2O (R00036, EC 4.2.1.24). Catalysed by porphobilinogen synthase: S7S_02040.
* Porphobilinogen <=> Hydroxymethylbilane. 4 Porphobilinogen + H2O <=> Hydroxymethylbilane + 4 Ammonia (R00084, EC 2.5.1.61). Catalysed by hydroxymethylbilane synthase: hemC (S7S_02175).
* Hydroxymethylbilane <=> Uroporphyrinogen III. Hydroxymethylbilane <=> Uroporphyrinogen III + H2O (R03165, EC 4.2.1.75). Catalysed by uroporphyrinogen-III synthase: S7S_02180.
* Uroporphyrinogen III <=> Precorrin 2. 2 S-Adenosyl-L-methionine + Uroporphyrinogen III <=> 2 S-Adenosyl-L-homocysteine + Precorrin 2 (R03194, EC 2.1.1.107). Catalysed by uroporphyrin-III C-methyltransferase / precorrin-2 dehydrogenase / sirohydrochlorin ferrochelatase: S7S_08990; uroporphyrin-III C-methyltransferase: S7S_08775; uroporphyrin-III C-methyltransferase: S7S_02185.
* Precorrin 2 <=> Sirohydrochlorin. Precorrin 2 + NAD+ <=> Sirohydrochlorin + NADH + H+ (R03947, EC 1.3.1.76). Catalysed by uroporphyrin-III C-methyltransferase / precorrin-2 dehydrogenase / sirohydrochlorin ferrochelatase: S7S_08990.
* Isocitrate <=> Glyoxylate. Isocitrate <=> Succinate + Glyoxylate (R00479, EC 4.1.3.1). Catalysed by isocitrate/methylisocitrate lyase: S7S_16845.
* 3-Phospho-D-glycerate <=> 3-Phosphonooxypyruvate. 3-Phospho-D-glycerate + NAD+ <=> 3-Phosphonooxypyruvate + NADH + H+ (R01513, EC 1.1.1.95). Catalysed by D-3-phosphoglycerate dehydrogenase / 2-oxoglutarate reductase: S7S_00905, S7S_06450.
* Glycerone phosphate <=> Methylglyoxal. Glycerone phosphate <=> Methylglyoxal + Orthophosphate (R01016, EC 4.2.3.3). Catalysed by methylglyoxal synthase: mgsA (S7S_11530).
* D-Fructose 6-phosphate <=> D-Fructose 1,6-bisphosphate. Diphosphate + D-Fructose 6-phosphate <=> Orthophosphate + D-Fructose 1,6-bisphosphate (R00764, EC 2.7.1.90). Catalysed by ATP-dependent phosphofructokinase / diphosphate-dependent phosphofructokinase: S7S_13875.
* D-Ribose 5-phosphate <=> 5-Phospho-alpha-D-ribose 1-diphosphate. ATP + D-Ribose 5-phosphate <=> AMP + 5-Phospho-alpha-D-ribose 1-diphosphate (R01049, EC 2.7.6.1). Catalysed by ribose-phosphate pyrophosphokinase: S7S_13170.
* N6-Hydroxy-L-lysine <=> N6-Acetyl-N6-hydroxy-L-lysine. Acetyl-CoA + N6-Hydroxy-L-lysine <=> CoA + N6-Acetyl-N6-hydroxy-L-lysine (R03168, EC 2.3.1.102). Catalysed by acetyl CoA:N6-hydroxylysine acetyl transferase: S7S_05405.
* Glutaconyl-1-CoA <=> Crotonoyl-CoA. Glutaconyl-1-CoA <=> Crotonoyl-CoA + CO2 (R03028, EC 1.3.8.6, 7.2.4.5). Catalysed by carboxybiotin decarboxylase: S7S_07075.
* D-Lysine <=> 6-Amino-2-oxohexanoate. D-Lysine + 2-Oxo acid <=> 6-Amino-2-oxohexanoate + D-Amino acid (R02851, EC 2.6.1.21). Catalysed by D-alanine transaminase: S7S_13680.
* L-Serine <=> O-Acetyl-L-serine. L-Serine + Acetyl-CoA <=> O-Acetyl-L-serine + CoA (R00586, EC 2.3.1.30). Catalysed by serine O-acetyltransferase: S7S_03640.
* L-Serine <=> 5,10-Methylenetetrahydromethanopterin. L-Serine + 5,6,7,8-Tetrahydromethanopterin <=> 5,10-Methylenetetrahydromethanopterin + Glycine + H2O (R09099, EC 2.1.2.1). Catalysed by glycine hydroxymethyltransferase: S7S_15595.
* 2-Phospho-D-glycerate <=> 3-Phospho-D-glycerate (R01518, EC 5.4.2.11). Catalysed by 2,3-bisphosphoglycerate-dependent phosphoglycerate mutase: S7S_10835.
* alpha-D-Glucose 6-phosphate <=> beta-D-Fructose 6-phosphate (R02740, EC 5.3.1.9). Catalysed by glucose-6-phosphate isomerase: pgi.
* Toluate <=> cis-1,2-Dihydroxy-4-methylcyclohexa-3,5-diene-1-carboxylate. Toluate + Oxygen + NADPH + H+ <=> cis-1,2-Dihydroxy-4-methylcyclohexa-3,5-diene-1-carboxylate + NADP+ (R05291, EC 1.14.12.-). Catalysed by benzoate/toluate 1,2-dioxygenase subunit alpha: S7S_06960; benzoate/toluate 1,2-dioxygenase subunit beta: S7S_06965.
* cis-1,2-Dihydroxy-4-methylcyclohexa-3,5-diene-1-carboxylate <=> 4-Methylcatechol. cis-1,2-Dihydroxy-4-methylcyclohexa-3,5-diene-1-carboxylate + NADP+ <=> 4-Methylcatechol + CO2 + NADPH + H+ (R05293, EC 1.3.1.67). Catalysed by dihydroxycyclohexadiene carboxylate dehydrogenase: S7S_13320.
* 4-Hydroxybenzoate <=> Phenol. 4-Hydroxybenzoate <=> Phenol + CO2 (R01238, EC 4.1.1.61). Catalysed by flavin prenyltransferase: S7S_13810.
* 4-Hydroxybenzoate <=> 4-Hydroxybenzoyl-CoA. 4-Hydroxybenzoyl-CoA + H2O <=> 4-Hydroxybenzoate + CoA (R01301, EC 3.1.2.23). Catalysed by 4-hydroxybenzoyl-CoA thioesterase: S7S_06315.
* 2,3-Dihydroxybenzoate <=> 3-Carboxy-2-hydroxymuconate semialdehyde. 2,3-Dihydroxybenzoate + Oxygen <=> 3-Carboxy-2-hydroxymuconate semialdehyde (R01507, EC 1.13.11.14). Catalysed by 2,3-dihydroxy-p-cumate/2,3-dihydroxybenzoate 3,4-dioxygenase: S7S_06980, S7S_13315.
* Benzoate <=> (1R,6S)-1,6-Dihydroxycyclohexa-2,4-diene-1-carboxylate. Benzoate + NADPH + H+ + Oxygen <=> (1R,6S)-1,6-Dihydroxycyclohexa-2,4-diene-1-carboxylate + NADP+ (R05622, EC 1.14.12.10). Catalysed by benzoate/toluate 1,2-dioxygenase subunit alpha: S7S_06960; benzoate/toluate 1,2-dioxygenase subunit beta: S7S_06965.
* S-(Hydroxymethyl)glutathione <=> S-Formylglutathione. S-(Hydroxymethyl)glutathione + NAD+ <=> S-Formylglutathione + NADH + H+ (R06983, EC 1.1.1.284). Catalysed by S-(hydroxymethyl)glutathione dehydrogenase / alcohol dehydrogenase: S7S_01975.
* S-Formylglutathione <=> Formate. S-Formylglutathione + H2O <=> Formate + Glutathione (R00527, EC 3.1.2.12). Catalysed by S-formylglutathione hydrolase: S7S_08190.
* Toluene <=> 3-Cresol. Toluene + Oxygen + NADPH + H+ <=> 3-Cresol + NADP+ + H2O (R03562, EC 1.14.13.-). Catalysed by toluene monooxygenase electron transfer component: S7S_13335.
* Toluene <=> 4-Cresol. Toluene + NADH + H+ + Oxygen <=> 4-Cresol + NAD+ + H2O (R05666, EC 1.14.13.236). Catalysed by toluene monooxygenase electron transfer component: S7S_13335.
* D-Gluconic acid <=> 2-Keto-D-gluconic acid. D-Gluconic acid + FAD <=> 2-Keto-D-gluconic acid + FADH2 (R01741, EC 1.1.99.3). Catalysed by gluconate 2-dehydrogenase (acceptor) , cytochrome c subunit: S7S_17565.
* L-Aspartate 4-semialdehyde <=> (2S,4S)-4-Hydroxy-2,3,4,5-tetrahydrodipicolinate. L-Aspartate 4-semialdehyde + Pyruvate <=> (2S,4S)-4-Hydroxy-2,3,4,5-tetrahydrodipicolinate + H2O (R10147, EC 4.3.3.7). Catalysed by 4-hydroxy-tetrahydrodipicolinate synthase: S7S_06425.
* Ectoine <=> 5-Hydroxyectoine. Ectoine + 2-Oxoglutarate + Oxygen <=> 5-Hydroxyectoine + Succinate + CO2 (R08050, EC 1.14.11.55). Catalysed by ectoine hydroxylase: S7S_04430.
* 3-Hydroxypimeloyl-CoA <=> 3-Oxopimeloyl-CoA. 3-Hydroxypimeloyl-CoA + NAD+ <=> 3-Oxopimeloyl-CoA + NADH + H+ (R05305, EC 1.1.1.35). Catalysed by 3-hydroxyacyl-CoA dehydrogenase / enoyl-CoA hydratase / 3-hydroxybutyryl-CoA epimerase: S7S_11070; 3-hydroxyacyl-CoA dehydrogenase / enoyl-CoA hydratase / 3-hydroxybutyryl-CoA epimerase / enoyl-CoA isomerase: fadB.
* 3-Oxopimeloyl-CoA <=> Glutaryl-CoA. 3-Oxopimeloyl-CoA + CoA <=> Glutaryl-CoA + Acetyl-CoA (R05586, EC 2.3.1.16). Catalysed by acetyl-CoA acyltransferase: fadA.
* Ammonia <=> L-Glutamine. ATP + L-Glutamate + Ammonia <=> ADP + Orthophosphate + L-Glutamine (R00253, EC 6.3.1.2). Catalysed by glutamine synthetase: S7S_01555, S7S_12205.
* Acrylic acid <=> Acrylamide. Acrylic acid + Ammonia <=> Acrylamide + H2O (R05551, EC 3.5.1.4). Catalysed by amidase: S7S_11705, S7S_11855, S7S_12145.
* 3'-Phosphoadenylyl sulfate <=> Adenylyl sulfate. 3'-Phosphoadenylyl sulfate + H2O <=> Adenylyl sulfate + Orthophosphate (R00508, EC 3.1.3.7). Catalysed by 3'(2'), 5'-bisphosphate nucleotidase: S7S_01365.
* O-Succinyl-L-homoserine + Hydrogen sulfide <=> L-Homocysteine + Succinate (R01288, EC 2.5.1.-). Catalysed by O-succinylhomoserine sulfhydrylase: S7S_08275.
* Thiosulfate <=> Sulfite. Thiosulfate + Cyanide ion <=> Sulfite + Thiocyanate (R01931, EC 2.8.1.1). Catalysed by thiosulfate/3-mercaptopyruvate sulfurtransferase: S7S_15825; thiosulfate sulfurtransferase: S7S_13500.
* D-Glucose 1-phosphate <=> UDP-glucose. UTP + D-Glucose 1-phosphate <=> Diphosphate + UDP-glucose (R00289, EC 2.7.7.9). Catalysed by UTP--glucose-1-phosphate uridylyltransferase: S7S_10440.
* UDP-glucose <=> UDP-glucuronate. UDP-glucose + H2O + 2 NAD+ <=> UDP-glucuronate + 2 NADH + 2 H+ (R00286, EC 1.1.1.22). Catalysed by UDPglucose 6-dehydrogenase: S7S_10435.
* O-Phospho-L-serine <=> L-Serine. O-Phospho-L-serine + H2O <=> L-Serine + Orthophosphate (R00582, EC 3.1.3.3). Catalysed by phosphoserine phosphatase: S7S_15845; phosphoserine / homoserine phosphotransferase: thrH (S7S_09615).
* Ethanol <=> Acetaldehyde. Ethanol + NADP+ <=> Acetaldehyde + NADPH + H+ (R00746, EC 1.1.1.2). Catalysed by alcohol dehydrogenase (NADP+): S7S_09250.
* Ethanol <=> Acetaldehyde. Ethanol + NAD+ <=> Acetaldehyde + NADH + H+ (R00754, EC 1.1.1.1). Catalysed by S-(hydroxymethyl)glutathione dehydrogenase / alcohol dehydrogenase: S7S_01975.
* D-Fructose 1-phosphate <=> Glycerone phosphate. D-Fructose 1-phosphate <=> Glycerone phosphate + D-Glyceraldehyde (R02568, EC 4.1.2.13). Catalysed by fructose-bisphosphate aldolase, class II: S7S_00860.
* D-Glucose 1-phosphate <=> alpha-D-Glucose 6-phosphate (R00959, EC 5.4.2.2). Catalysed by phosphomannomutase / phosphoglucomutase: S7S_00400, S7S_10425.
* Butanal <=> Butanoyl-CoA. Butanal + CoA + NAD+ <=> Butanoyl-CoA + NADH + H+ (R01172, EC 1.2.1.10). Catalysed by acetaldehyde dehydrogenase: S7S_06995, S7S_13270.
* Benzoyl phosphate <=> Benzoate. Benzoyl phosphate + H2O <=> Benzoate + Orthophosphate (R01421, EC 3.6.1.7). Catalysed by acylphosphatase: S7S_06085.
* Cholesterol <=> Cholest-4-en-3-one. Cholesterol + Oxygen <=> Cholest-4-en-3-one + Hydrogen peroxide (R01459, EC 1.1.3.6). Catalysed by cholesterol oxidase: S7S_08800.
* Pyridoxamine <=> Pyridoxal. Pyridoxamine + H2O + Oxygen <=> Pyridoxal + Ammonia + Hydrogen peroxide (R01710, EC 1.4.3.5). Catalysed by pyridoxamine 5'-phosphate oxidase: S7S_14555.
* Pyridoxine <=> Pyridoxal. Pyridoxine + Oxygen <=> Pyridoxal + Hydrogen peroxide (R01711, EC 1.4.3.5). Catalysed by pyridoxamine 5'-phosphate oxidase: S7S_14555.
* L-Homoserine <=> O-Phospho-L-homoserine. ATP + L-Homoserine <=> ADP + O-Phospho-L-homoserine (R01771, EC 2.7.1.39). Catalysed by phosphoserine / homoserine phosphotransferase: thrH; homoserine kinase type II: S7S_17645.
* O-Phospho-L-homoserine <=> L-Threonine. O-Phospho-L-homoserine + H2O <=> L-Threonine + Orthophosphate (R01466, EC 4.2.3.1). Catalysed by threonine synthase: S7S_04240.
* L-Homoserine <=> L-Aspartate 4-semialdehyde. L-Homoserine + NAD+ <=> L-Aspartate 4-semialdehyde + NADH + H+ (R01773, EC 1.1.1.3). Catalysed by homoserine dehydrogenase: S7S_04235.
* L-Homoserine <=> L-Aspartate 4-semialdehyde. L-Homoserine + NADP+ <=> L-Aspartate 4-semialdehyde + NADPH + H+ (R01775, EC 1.1.1.3). Catalysed by homoserine dehydrogenase: S7S_04235.
* L-Homoserine <=> O-Succinyl-L-homoserine. Succinyl-CoA + L-Homoserine <=> CoA + O-Succinyl-L-homoserine (R01777, EC 2.3.1.46). Catalysed by homoserine O-acetyltransferase/O-succinyltransferase: metX (S7S_17820).
* (4R,7R)-4-Isopropenyl-7-methyl-2-oxo-oxepanone <=> (3R)-6-Hydroxy-3-isopropenyl-heptanoate. (4R,7R)-4-Isopropenyl-7-methyl-2-oxo-oxepanone + H2O <=> (3R)-6-Hydroxy-3-isopropenyl-heptanoate (R06390, EC 3.1.1.83). Catalysed by epsilon-lactone hydrolase: S7S_00800, S7S_05675, S7S_08505, S7S_11230, S7S_15285.
* epsilon-Caprolactone <=> 6-Hydroxyhexanoic acid. epsilon-Caprolactone + H2O <=> 6-Hydroxyhexanoic acid (R03751, EC 3.1.1.83). Catalysed by epsilon-lactone hydrolase: S7S_00800, S7S_05675, S7S_08505, S7S_11230, S7S_15285.
* N-Succinyl-LL-2,6-diaminoheptanedioate <=> LL-2,6-Diaminoheptanedioate. N-Succinyl-LL-2,6-diaminoheptanedioate + H2O <=> Succinate + LL-2,6-Diaminoheptanedioate (R02734, EC 3.5.1.18). Catalysed by succinyl-diaminopimelate desuccinylase: S7S_12130.
* LL-2,6-Diaminoheptanedioate <=> meso-2,6-Diaminoheptanedioate (R02735, EC 5.1.1.7). Catalysed by diaminopimelate epimerase: S7S_01220.
* meso-2,6-Diaminoheptanedioate <=> L-Lysine. meso-2,6-Diaminoheptanedioate <=> L-Lysine + CO2 (R00451, EC 4.1.1.20). Catalysed by diaminopimelate decarboxylase: S7S_01255.
* 2-Carboxy-2,5-dihydro-5-oxofuran-2-acetate <=> 2-Oxo-2,3-dihydrofuran-5-acetate. 2-Carboxy-2,5-dihydro-5-oxofuran-2-acetate <=> 2-Oxo-2,3-dihydrofuran-5-acetate + CO2 (R03470, EC 4.1.1.44). Catalysed by 4-carboxymuconolactone decarboxylase: S7S_06870.
* Geranoyl-CoA <=> 3-(4-Methylpent-3-en-1-yl)pent-2-enedioyl-CoA. ATP + Geranoyl-CoA + HCO3- <=> ADP + Orthophosphate + 3-(4-Methylpent-3-en-1-yl)pent-2-enedioyl-CoA (R03494, EC 6.4.1.5). Catalysed by geranyl-CoA carboxylase alpha subunit: S7S_10305; geranyl-CoA carboxylase beta subunit: S7S_10290.
* 3-(4-Methylpent-3-en-1-yl)pent-2-enedioyl-CoA <=> 3-Hydroxy-3-(4-methylpent-3-en-1-yl)glutaryl-CoA. 3-Hydroxy-3-(4-methylpent-3-en-1-yl)glutaryl-CoA <=> 3-(4-Methylpent-3-en-1-yl)pent-2-enedioyl-CoA + H2O (R03493, EC 4.2.1.57). Catalysed by isohexenylglutaconyl-CoA hydratase: S7S_10300.
* 3-Hydroxy-3-(4-methylpent-3-en-1-yl)glutaryl-CoA <=> 7-Methyl-3-oxo-6-octenoyl-CoA. 3-Hydroxy-3-(4-methylpent-3-en-1-yl)glutaryl-CoA <=> 7-Methyl-3-oxo-6-octenoyl-CoA + Acetate (R08090, EC 4.1.3.4). Catalysed by hydroxymethylglutaryl-CoA lyase: S7S_00085, S7S_00600.
* 7-Methyl-3-oxo-6-octenoyl-CoA <=> 5-Methylhex-4-enoyl-CoA + Acetyl-CoA. 7-Methyl-3-oxo-6-octenoyl-CoA + CoA <=> 5-Methylhex-4-enoyl-CoA + Acetyl-CoA (R08091, EC 2.3.1.16). Catalysed by acetyl-CoA acyltransferase: fadA.
* (2E)-5-Methylhexa-2,4-dienoyl-CoA <=> 3-Hydroxy-5-methylhex-4-enoyl-CoA. (2E)-5-Methylhexa-2,4-dienoyl-CoA + H2O <=> 3-Hydroxy-5-methylhex-4-enoyl-CoA (R08093, EC 4.2.1.17). Catalysed by 3-hydroxyacyl-CoA dehydrogenase / enoyl-CoA hydratase / 3-hydroxybutyryl-CoA epimerase: S7S_11070; 3-hydroxyacyl-CoA dehydrogenase / enoyl-CoA hydratase / 3-hydroxybutyryl-CoA epimerase / enoyl-CoA isomerase: fadB.
* 3-Hydroxy-5-methylhex-4-enoyl-CoA <=> 5-Methyl-3-oxo-4-hexenoyl-CoA. 3-Hydroxy-5-methylhex-4-enoyl-CoA + NAD+ <=> 5-Methyl-3-oxo-4-hexenoyl-CoA + NADH + H+ (R08094, EC 1.1.1.35). Catalysed by 3-hydroxyacyl-CoA dehydrogenase / enoyl-CoA hydratase / 3-hydroxybutyryl-CoA epimerase: S7S_11070; 3-hydroxyacyl-CoA dehydrogenase / enoyl-CoA hydratase / 3-hydroxybutyryl-CoA epimerase / enoyl-CoA isomerase: fadB.
* 5-Methyl-3-oxo-4-hexenoyl-CoA <=> 3-Methylcrotonyl-CoA. 5-Methyl-3-oxo-4-hexenoyl-CoA + CoA <=> 3-Methylcrotonyl-CoA + Acetyl-CoA (R08095, EC 2.3.1.16). Catalysed by acetyl-CoA acyltransferase: fadA.
* O-Phospho-L-serine <=> 3-Phosphonooxypyruvate. O-Phospho-L-serine + 2-Oxoglutarate <=> 3-Phosphonooxypyruvate + L-Glutamate (R04173, EC 2.6.1.52). Catalysed by phosphoserine aminotransferase: S7S_10735.
* 2,3,4,5-Tetrahydrodipicolinate <=> (2S,4S)-4-Hydroxy-2,3,4,5-tetrahydrodipicolinate. 2,3,4,5-Tetrahydrodipicolinate + NAD+ + H2O <=> (2S,4S)-4-Hydroxy-2,3,4,5-tetrahydrodipicolinate + NADH + H+ (R04198, EC 1.17.1.8). Catalysed by 4-hydroxy-tetrahydrodipicolinate reductase: S7S_16555.
* 2,3,4,5-Tetrahydrodipicolinate <=> (2S,4S)-4-Hydroxy-2,3,4,5-tetrahydrodipicolinate. 2,3,4,5-Tetrahydrodipicolinate + NADP+ + H2O <=> (2S,4S)-4-Hydroxy-2,3,4,5-tetrahydrodipicolinate + NADPH + H+ (R04199, EC 1.17.1.8). Catalysed by 4-hydroxy-tetrahydrodipicolinate reductase: S7S_16555.
* 2,3,4,5-Tetrahydrodipicolinate <=> N-Succinyl-2-L-amino-6-oxoheptanedioate. Succinyl-CoA + 2,3,4,5-Tetrahydrodipicolinate + H2O <=> CoA + N-Succinyl-2-L-amino-6-oxoheptanedioate (R04365, EC 2.3.1.117). Catalysed by 2,3,4,5-tetrahydropyridine-2,6-dicarboxylate N-succinyltransferase: S7S_00980, S7S_12125.
* N-Succinyl-LL-2,6-diaminoheptanedioate <=> N-Succinyl-2-L-amino-6-oxoheptanedioate. N-Succinyl-LL-2,6-diaminoheptanedioate + 2-Oxoglutarate <=> N-Succinyl-2-L-amino-6-oxoheptanedioate + L-Glutamate (R04475, EC 2.6.1.17). Catalysed by acetylornithine/N-succinyldiaminopimelate aminotransferase: S7S_05915; N-succinyldiaminopimelate aminotransferase: S7S_12115.
* Ethanol <=> Acetaldehyde. Ethanol + 2 Ferricytochrome c <=> 2 Ferrocytochrome c + Acetaldehyde + 2 H+ (R05198, EC 1.1.2.8). Catalysed by alcohol dehydrogenase (cytochrome c): S7S_07215.
* 2-Chloroethanol <=> Chloroacetaldehyde. 2-Chloroethanol + 2 Ferricytochrome c <=> Chloroacetaldehyde + 2 Ferrocytochrome c + 2 H+ (R05285, EC 1.1.2.8). Catalysed by alcohol dehydrogenase (cytochrome c): S7S_07215.
* trans-3-Chloro-2-propene-1-ol <=> trans-3-Chloroallyl aldehyde. trans-3-Chloro-2-propene-1-ol + NAD+ <=> trans-3-Chloroallyl aldehyde + NADH + H+ (R05233, EC 1.1.1.1). Catalysed by S-(hydroxymethyl)glutathione dehydrogenase / alcohol dehydrogenase: S7S_01975.
* cis-3-Chloro-2-propene-1-ol <=> cis-3-Chloroallyl aldehyde. cis-3-Chloro-2-propene-1-ol + NAD+ <=> cis-3-Chloroallyl aldehyde + NADH + H+ (R05234, EC 1.1.1.1). Catalysed by S-(hydroxymethyl)glutathione dehydrogenase / alcohol dehydrogenase: S7S_01975.
* 2-Hydroxy-6-oxoocta-2,4,7-trienoate <=> 2-Hydroxy-2,4-pentadienoate + Acrylic acid. 2-Hydroxy-6-oxoocta-2,4,7-trienoate + H2O <=> 2-Hydroxy-2,4-pentadienoate + Acrylic acid (R05362, EC 3.7.1.9). Catalysed by 2-hydroxymuconate-semialdehyde hydrolase: S7S_13285.
* Benzoylacetyl-CoA <=> Benzoyl-CoA. Benzoylacetyl-CoA + CoA <=> Benzoyl-CoA + Acetyl-CoA (R05506, EC 2.3.1.16). Catalysed by acetyl-CoA acyltransferase: fadA.
* 3-(3-Hydroxyphenyl)propanoic acid <=> 3-(2,3-Dihydroxyphenyl)propanoate. 3-(3-Hydroxyphenyl)propanoic acid + Oxygen + NADH + H+ <=> 3-(2,3-Dihydroxyphenyl)propanoate + H2O + NAD+ (R06786, EC 1.14.13.127). Catalysed by 3-(3-hydroxy-phenyl)propionate hydroxylase: S7S_05355.
* Phenylpropanoate <=> cis-3-(Carboxy-ethyl)-3,5-cyclo-hexadiene-1,2-diol. Phenylpropanoate + Oxygen + NADH + H+ <=> cis-3-(Carboxy-ethyl)-3,5-cyclo-hexadiene-1,2-diol + NAD+ (R06782, EC 1.14.12.19). Catalysed by 3-phenylpropionate/trans-cinnamate dioxygenase ferredoxin reductase component: S7S_11265.
* Urea-1-carboxylate <=> CO2. Urea-1-carboxylate + H2O <=> 2 CO2 + 2 Ammonia (R00005, EC 3.5.1.54). Catalysed by allophanate hydrolase: S7S_02700, S7S_12170.
* (4S,7R)-4-Isopropenyl-7-methyl-2-oxo-oxepanone <=> (3S)-6-Hydroxy-3-isopropenyl-heptanoate. (4S,7R)-4-Isopropenyl-7-methyl-2-oxo-oxepanone + H2O <=> (3S)-6-Hydroxy-3-isopropenyl-heptanoate (R06392, EC 3.1.1.83). Catalysed by epsilon-lactone hydrolase: S7S_00800, S7S_05675, S7S_08505, S7S_11230, S7S_15285.
* 1-Hydroxymethylnaphthalene <=> 1-Naphthaldehyde. 1-Hydroxymethylnaphthalene + NAD+ <=> 1-Naphthaldehyde + NADH + H+ (R06917, EC 1.1.1.1). Catalysed by S-(hydroxymethyl)glutathione dehydrogenase / alcohol dehydrogenase: S7S_01975.
* (2-Naphthyl)methanol <=> 2-Naphthaldehyde. (2-Naphthyl)methanol + NAD+ <=> 2-Naphthaldehyde + NADH + H+ (R06927, EC 1.1.1.1). Catalysed by S-(hydroxymethyl)glutathione dehydrogenase / alcohol dehydrogenase: S7S_01975.
* 2-Phenylacetamide <=> Phenylacetic acid. 2-Phenylacetamide + H2O <=> Phenylacetic acid + Ammonia (R02540, EC 3.5.1.4). Catalysed by amidase: S7S_11705, S7S_11855, S7S_12145.
* Thiobenzamide <=> Thiobenzamide S-oxide. Thiobenzamide + Oxygen + NADPH + H+ <=> Thiobenzamide S-oxide + NADP+ + H2O (R07836, EC 1.14.13.-). Catalysed by monooxygenase: S7S_16940.
* Thiobenzamide S-oxide <=> Thiobenzamide S,S-dioxide. Thiobenzamide S-oxide + NADPH + H+ + Oxygen <=> Thiobenzamide S,S-dioxide + NADP+ + H2O (R07837, EC 1.14.13.-). Catalysed by monooxygenase: S7S_16940.
* Benzamide <=> Benzoate. Benzamide + H2O <=> Benzoate + Ammonia (R05590, EC 3.5.1.4). Catalysed by amidase: S7S_11705, S7S_11855, S7S_12145.
* Links (R)-(+)-Citronellal and Citronellate. (R)-(+)-Citronellal + NAD+ + H2O <=> Citronellate + NADH + H+ (R08087, EC 1.2.1.-). Catalysed by citronellol/citronellal dehydrogenase: S7S_10285; citronellol/citronellal dehydrogenase: S7S_03135.
* Citronellate <=> Citronellyl-CoA. Citronellate + CoA + ATP <=> Citronellyl-CoA + AMP + Diphosphate (R08088, EC 6.2.1.-). Catalysed by citronellyl-CoA synthetase: S7S_03445, S7S_10310.
* Citronellyl-CoA <=> Geranoyl-CoA. Citronellyl-CoA + Acceptor <=> Geranoyl-CoA + Reduced acceptor (R08089, EC 1.3.99.-). Catalysed by citronellyl-CoA dehydrogenase: S7S_10295.
* Links (S)-(-)-Citronellal and Citronellate. (S)-(-)-Citronellal + NAD+ + H2O <=> Citronellate + NADH + H+ (R08096, EC 1.2.1.-). Catalysed by citronellol/citronellal dehydrogenase: S7S_10285; citronellol/citronellal dehydrogenase: S7S_03135.
* 2-Fluorobenzoate <=> 2-Fluorocyclohexadiene-cis,cis-1,2-diol-1-carboxylate. 2-Fluorobenzoate + NADH + H+ + Oxygen <=> 2-Fluorocyclohexadiene-cis,cis-1,2-diol-1-carboxylate + NAD+ (R08100, EC 1.14.12.10). Catalysed by benzoate/toluate 1,2-dioxygenase subunit alpha: S7S_06960; benzoate/toluate 1,2-dioxygenase subunit beta: S7S_06965.
* 2-Fluorobenzoate <=> 6-Fluorocyclohexadiene-cis,cis-1,2-diol-1-carboxylate. 2-Fluorobenzoate + NADH + H+ + Oxygen <=> 6-Fluorocyclohexadiene-cis,cis-1,2-diol-1-carboxylate + NAD+ (R08101, EC 1.14.12.10). Catalysed by benzoate/toluate 1,2-dioxygenase subunit alpha: S7S_06960; benzoate/toluate 1,2-dioxygenase subunit beta: S7S_06965.
* 3-Fluorobenzoate <=> 3-Fluorocyclohexadiene-cis,cis-1,2-diol-1-carboxylate. 3-Fluorobenzoate + NADH + Oxygen + H+ <=> 3-Fluorocyclohexadiene-cis,cis-1,2-diol-1-carboxylate + NAD+ (R08108, EC 1.14.12.10). Catalysed by benzoate/toluate 1,2-dioxygenase subunit alpha: S7S_06960; benzoate/toluate 1,2-dioxygenase subunit beta: S7S_06965.
* 3-Fluorocyclohexadiene-cis,cis-1,2-diol-1-carboxylate <=> 3-Fluorocatechol. 3-Fluorocyclohexadiene-cis,cis-1,2-diol-1-carboxylate + NAD+ <=> 3-Fluorocatechol + NADH + CO2 + H+ (R08111, EC 1.3.1.25). Catalysed by dihydroxycyclohexadiene carboxylate dehydrogenase: S7S_13320.
* 3-Fluorobenzoate <=> 5-Fluorocyclohexadiene-cis,cis-1,2-diol-1-carboxylate. 3-Fluorobenzoate + NADH + H+ + Oxygen <=> 5-Fluorocyclohexadiene-cis,cis-1,2-diol-1-carboxylate + NAD+ (R08109, EC 1.14.12.10). Catalysed by benzoate/toluate 1,2-dioxygenase subunit alpha: S7S_06960; benzoate/toluate 1,2-dioxygenase subunit beta: S7S_06965.
* 5-Fluorocyclohexadiene-cis,cis-1,2-diol-1-carboxylate <=> 4-Fluorocatechol. 5-Fluorocyclohexadiene-cis,cis-1,2-diol-1-carboxylate + NAD+ <=> 4-Fluorocatechol + NADH + CO2 + H+ (R08112, EC 1.3.1.25). Catalysed by dihydroxycyclohexadiene carboxylate dehydrogenase: S7S_13320.
* 4-Fluorobenzoate <=> 4-Fluorocyclohexadiene-cis,cis-1,2-diol-1-carboxylate. 4-Fluorobenzoate + NADH + H+ + Oxygen <=> 4-Fluorocyclohexadiene-cis,cis-1,2-diol-1-carboxylate + NAD+ (R08110, EC 1.14.12.10). Catalysed by benzoate/toluate 1,2-dioxygenase subunit alpha: S7S_06960; benzoate/toluate 1,2-dioxygenase subunit beta: S7S_06965.
* 4-Fluorocyclohexadiene-cis,cis-1,2-diol-1-carboxylate <=> 4-Fluorocatechol. 4-Fluorocyclohexadiene-cis,cis-1,2-diol-1-carboxylate + NAD+ <=> 4-Fluorocatechol + NADH + CO2 + H+ (R08113, EC 1.3.1.25). Catalysed by dihydroxycyclohexadiene carboxylate dehydrogenase: S7S_13320.
* Methanesulfonic acid <=> Sulfite. Methanesulfonic acid + NADH + H+ + Oxygen <=> Formaldehyde + NAD+ + Sulfite + H2O (R09513, EC 1.14.13.111). Catalysed by toluene monooxygenase electron transfer component: S7S_13335.
* Links beta-Citronellol and (R)-(+)-Citronellal. beta-Citronellol + NAD+ <=> (R)-(+)-Citronellal + NADH + H+ (R10125, EC 1.1.1.-). Catalysed by citronellol/citronellal dehydrogenase: S7S_10285; citronellol/citronellal dehydrogenase: S7S_03135.
* Links (-)-Citronellol and (S)-(-)-Citronellal. (-)-Citronellol + NAD+ <=> (S)-(-)-Citronellal + NADH + H+ (R10126, EC 1.1.1.-). Catalysed by citronellol/citronellal dehydrogenase: S7S_10285; citronellol/citronellal dehydrogenase: S7S_03135.
* 3,24-Dioxocholest-4-en-26-oyl-CoA <=> 3-Oxochol-4-en-24-oyl-CoA. 3,24-Dioxocholest-4-en-26-oyl-CoA + CoA <=> 3-Oxochol-4-en-24-oyl-CoA + Propanoyl-CoA (R13467, EC 2.3.1.16). Catalysed by acetyl-CoA acyltransferase: fadA.
* 3,22-Dioxochol-4-en-24-oyl-CoA <=> 3-Oxopregnene-20-carboxyl-CoA. 3,22-Dioxochol-4-en-24-oyl-CoA + CoA <=> 3-Oxopregnene-20-carboxyl-CoA + Acetyl-CoA (R13471, EC 2.3.1.16). Catalysed by acetyl-CoA acyltransferase: fadA.
* 3-[(3aS,4S,5R,7aS)-5-Hydroxy-7a-methyl-1-oxooctahydro-1H-inden-4-yl]-3-oxopropanoyl-CoA <=> (3aS,4S,5R,7aS)-5-Hydroxy-7a-methyl-1-oxooctahydro-1H-indene-4-carboxyl-CoA + Acetyl-CoA. 3-[(3aS,4S,5R,7aS)-5-Hydroxy-7a-methyl-1-oxooctahydro-1H-inden-4-yl]-3-oxopropanoyl-CoA + CoA <=> (3aS,4S,5R,7aS)-5-Hydroxy-7a-methyl-1-oxooctahydro-1H-indene-4-carboxyl-CoA + Acetyl-CoA (R13479, EC 2.3.1.16). Catalysed by acetyl-CoA acyltransferase: fadA.
* 9-Carboxy-6-methyl-3,7-dioxononanoyl-CoA <=> 7-Carboxy-4-methyl-5-oxoheptanoyl-CoA. 9-Carboxy-6-methyl-3,7-dioxononanoyl-CoA + CoA <=> 7-Carboxy-4-methyl-5-oxoheptanoyl-CoA + Acetyl-CoA (R13483, EC 2.3.1.16). Catalysed by acetyl-CoA acyltransferase: fadA.
* Guanidine <=> Carboxyguanidine. ATP + Guanidine + HCO3- <=> ADP + Orthophosphate + Carboxyguanidine (R13626, EC 6.3.4.26). Catalysed by urea/guanidine carboxylase: S7S_02705, S7S_12175.
* Carboxyguanidine <=> Urea-1-carboxylate. Carboxyguanidine + H2O <=> Urea-1-carboxylate + Ammonia (R13628, EC 3.5.1.140). Catalysed by carboxyguanidine deiminase: S7S_12185; carboxyguanidine deiminase: S7S_12180.

Other genes on the map
* S7S_07685: alpha-methylacyl-CoA racemase [K01796; EC 5.1.99.4]
* S7S_11255: (2Fe-2S) ferredoxin [K04755]

Modules complete in this genome
* Ectoine biosynthesis, aspartate => ectoine (M00033)
* Pentose phosphate pathway, non-oxidative phase, fructose-6P => ribose-5P (M00007)
* Assimilatory sulfate reduction, sulfate => H2S (M00176)
* CAM (Crassulacean acid metabolism), dark (M00168)
* Methylcitrate cycle (M00982)

Related pathways
* Glycolysis / Gluconeogenesis; Citrate cycle (TCA cycle); Pentose phosphate pathway; Fructose and mannose metabolism; Purine metabolism; Glycine, serine and threonine metabolism; Lysine biosynthesis; Lysine degradation; Tyrosine metabolism; Phenylalanine metabolism; Benzoate degradation; Fluorobenzoate degradation; Inositol phosphate metabolism; Pyruvate metabolism; Dioxin degradation; Xylene degradation; Toluene degradation; Chloroalkane and chloroalkene degradation; Naphthalene degradation; Aminobenzoate degradation; Glyoxylate and dicarboxylate metabolism; Styrene degradation; Methane metabolism; Carbon fixation by Calvin cycle; Other carbon fixation pathways; Vitamin B6 metabolism; Nicotinate and nicotinamide metabolism; Atrazine degradation; Limonene degradation; Pinene, camphor and geraniol degradation; Nitrogen metabolism; Sulfur metabolism; Caprolactam degradation
